Glyoxylate and dicarboxylate metabolism in Roseburia intestinalis
Subsystem of Roseburia_intestinalis_L1-82_fna_assembly_RAST_fbamodel_SEED_model (hzauzqy/Exogenous-Nutrients), a genome-scale metabolic model of Roseburia intestinalis. It holds 4 reactions and 9 genes.
The model file names no subsystems; reactions are grouped by the subsystem or pathway that their identifiers have in BiGG, VMH, KEGG or MetaCyc, so a group may be only a fragment of its pathway.

1. (3R)-3-Hydroxybutanoyl-CoA hydro-lyase, EC 4.2.1.55
   (R)-3-Hydroxybutanoyl-CoA ⇌ H2O + Crotonyl-CoA  (cytosol_0)
   Genes: COBRAProtein6 [Roseburia_intestinalis_L1-82.fna_assembly.RAST.CDS.3357]

2. R tartrate hydro lyase oxaloacetate forming, EC 4.2.1.32
   Tartrate → Oxaloacetate + H2O  (cytosol_0)
   Genes: COBRAProtein91 [Roseburia_intestinalis_L1-82.fna_assembly.RAST.CDS.22] or COBRAProtein92 [Roseburia_intestinalis_L1-82.fna_assembly.RAST.CDS.4240] or COBRAProtein93 [Roseburia_intestinalis_L1-82.fna_assembly.RAST.CDS.4241] or COBRAProtein90 [Roseburia_intestinalis_L1-82.fna_assembly.RAST.CDS.20]

3. 4 hydroxy 2 oxoglutarate glyoxylate lyase pyruvate forming, EC 4.1.3.16, 4.1.3.42
   4-Hydroxy-2-oxoglutarate ⇌ Pyruvate + Glyoxalate  (cytosol_0)
   Genes: (COBRAProtein49 [Roseburia_intestinalis_L1-82.fna_assembly.RAST.CDS.1008] or COBRAProtein50 [Roseburia_intestinalis_L1-82.fna_assembly.RAST.CDS.2129]) and (COBRAProtein50 [Roseburia_intestinalis_L1-82.fna_assembly.RAST.CDS.2129] or COBRAProtein49 [Roseburia_intestinalis_L1-82.fna_assembly.RAST.CDS.1008])

4. 2-Phosphoglycolate phosphohydrolase, EC 3.1.3.18
   H2O + 2-Phosphoglycolate → Phosphate + Glycolate  (cytosol_0)
   Genes: COBRAProtein676 [Roseburia_intestinalis_L1-82.fna_assembly.RAST.CDS.3939] or COBRAProtein675 [Roseburia_intestinalis_L1-82.fna_assembly.RAST.CDS.2838]